L-arginine biosynthesis I (via L-ornithine) in an organism or community that the file does not name
Subsystem of BA (cumbof/muODE), a genome-scale metabolic model of an organism or community that the file does not name. It holds 9 reactions and 9 genes.

1. hydrogen-carbonate:L-glutamine amido-ligase (ADP-forming, carbamate-phosphorylating) (rxn00414_c0), EC 6.3.5.5
   H2O + 2 ATP + L-Glutamine + H2CO3 -> Phosphate + 2 H+ + 2 ADP + L-Glutamate + Carbamoylphosphate  (cytosol)
   Genes: AP009256_1_555 and AP009256_1_556

2. Acetyl-CoA:L-glutamate N-acetyltransferase (rxn00192_c0), EC 2.3.1.1
   L-Glutamate + Acetyl-CoA -> H+ + CoA + N-Acetyl-L-glutamate  (cytosol)
   Genes: AP009256_1_955 or AP009256_1_961

3. ATP:N-acetyl-L-glutamate 5-phosphotransferase (rxn01917_c0), EC 2.7.2.8
   ATP + N-Acetyl-L-glutamate <-> ADP + n-acetylglutamyl-phosphate  (cytosol)
   Genes: AP009256_1_960

4. N-acetyl-L-glutamate-5-semialdehyde:NADP+ 5-oxidoreductase (phosphrylating) (rxn02465_c0), EC 1.2.1.38
   Phosphate + NADP + 2-Acetamido-5-oxopentanoate <-> H+ + NADPH + n-acetylglutamyl-phosphate  (cytosol)
   Genes: AP009256_1_962

5. N2-Acetyl-L-ornithine:2-oxoglutarate aminotransferase (rxn01637_c0), EC 2.6.1.11
   2-Oxoglutarate + N-Acetylornithine <-> L-Glutamate + 2-Acetamido-5-oxopentanoate  (cytosol)
   Genes: AP009256_1_959

6. Carbamoyl-phosphate:L-ornithine carbamoyltransferase (rxn01019_c0), EC 2.1.3.3
   Carbamoylphosphate + Ornithine -> Phosphate + H+ + Citrulline  (cytosol)
   Genes: AP009256_1_958

7. L-Citrulline:L-aspartate ligase (AMP-forming) (rxn01434_c0), EC 6.3.4.5
   ATP + L-Aspartate + Citrulline -> PPi + 2 H+ + AMP + L-Argininosuccinate  (cytosol)
   Genes: AP009256_1_956

8. 2-(Nomega-L-arginino)succinate arginine-lyase (fumarate-forming) (rxn00802_c0), EC 4.3.2.1
   L-Argininosuccinate <-> Fumarate + L-Arginine  (cytosol)
   Genes: AP009256_1_955

9. rxn07456 (rxn07456_c0), EC 6.3.5.5
   2 ATP + NH3 + H2CO3 -> Phosphate + 2 H+ + 2 ADP + Carbamoylphosphate  (cytosol)
   Genes: AP009256_1_555 and AP009256_1_556

Genes: AP009256_1_955, AP009256_1_961, AP009256_1_555, AP009256_1_556, AP009256_1_958, AP009256_1_956, AP009256_1_959, AP009256_1_960, AP009256_1_962